762948.4 (emmamglass/ProbioticsAndWomensHealth): Nitrotoluene degradation
Organism: Rothia dentocariosa ATCC 17931
3 reactions and 3 genes.
The model file names no subsystems; reactions are grouped by the subsystem or pathway that their identifiers have in BiGG, VMH, KEGG or MetaCyc, so a group may be only a fragment of its pathway.
Identifiers like mpl:Mpal_1679 are KEGG genes, often of other species, which seem to stand in for this genome's matching genes.

1. rxn07804 (rxn07804_c), EC 1.-.-.-
   Trinitrotoluene + 2 NADPH + 2 H+ <-> 4-Hydroxylamino-2,6-dinitrotoluene + H2O + 2 NADP  (cytosol)
   Genes: mpl:Mpal_1679 or mrs:Murru_2698 or poi:BOP93_21200

2. rxn07807 (rxn07807_c), EC 1.-.-.-
   2 NADH + 2 H+ + Trinitrotoluene <-> H2O + 2 NAD + 4-Hydroxylamino-2,6-dinitrotoluene  (cytosol)
   Genes: mpl:Mpal_1679 or mrs:Murru_2698 or poi:BOP93_21200

3. rxn07832 (rxn07832_c), EC 1.-.-.-
   2 NADH + 2 H+ + Trinitrotoluene <-> 2-Hydroxylamino-4,6-dinitrotoluene + H2O + 2 NAD  (cytosol)
   Genes: mpl:Mpal_1679 or mrs:Murru_2698 or poi:BOP93_21200

Genes: mpl:Mpal_1679, mrs:Murru_2698, poi:BOP93_21200